AGORA2 Acinetobacter baumannii OIFC065: Purine catabolism
Organism: Acinetobacter baumannii OIFC065
13 reactions and 13 genes.

- 5-amino-1-(5-phospho-D-ribosyl)imidazole-4-carboxylate + H+ => 5-amino-1-(5-phospho-D-ribosyl)imidazole + CO2 in the cytosol. 5aizc decarboxylase (EC 4.1.1.21), encoded by (ACIN5065_RS04850 and ACIN5065_RS04845) or ACIN5065_RS04850 or ACIN5065_RS04845.
- Adenosine + H2O + H+ => Inosine + Ammonium in the cytosol. Adenosine Deaminase (EC 3.5.4.4), encoded by ACIN5065_RS15990 or ACIN5065_RS11365.
- Inosine + phosphate <=> Hypoxanthine + alpha-D-Ribose 1-phosphate in the cytosol. Purine-Nucleoside Phosphorylase (Inosine) (EC 2.4.2.1, 2.4.2.15), encoded by ACIN5065_RS08015.
- Deoxyinosine + phosphate <=> 2-Deoxy-D-ribose 1-phosphate + Hypoxanthine in the cytosol. Purine-Nucleoside Phosphorylase (Deoxyinosine) (EC 2.4.2.1, 2.4.2.4), encoded by ACIN5065_RS08015.
- 2-deoxyadenosine + phosphate <=> 2-Deoxy-D-ribose 1-phosphate + Adenine in the cytosol. Purine-Nucleoside Phosphorylase (Deoxyadenosine) (EC 2.4.2.1), encoded by ACIN5065_RS08015.
- Deoxyguanosine + phosphate <=> 2-Deoxy-D-ribose 1-phosphate + Guanine in the cytosol. Purine-Nucleoside Phosphorylase (Deoxyguanosine) (EC 2.4.2.1, 2.4.2.4), encoded by ACIN5065_RS08015.
- Guanine + H2O + H+ => Ammonium + Xanthine in the cytosol. Guanine Deaminase (EC 3.5.4.3), encoded by ACIN5065_RS04795.
- 5-Phospho-alpha-D-ribose 1-diphosphate + Xanthine => Diphosphate + Xanthosine 5-phosphate in the cytosol. xanthine phosphoribosyltransferase (EC 2.4.2.22, 2.4.2.8), encoded by ACIN5065_RS04785 or ACIN5065_RS09945.
- H2O + NAD+ + Xanthine => H+ + NADH + Urate in the cytosol. Xanthine:NAD+ Oxidoreductase (EC 1.17.1.4), encoded by ACIN5065_RS13970 and ACIN5065_RS13965 and ACIN5065_RS13970.
- Guanosine + phosphate <=> Guanine + alpha-D-Ribose 1-phosphate in the cytosol. Purine-Nucleoside Phosphorylase (Guanosine) (EC 2.4.2.1, 2.4.2.15), encoded by ACIN5065_RS08015.
- allantoate + H2O <=> (-)-Ureidoglycolate + Urea in the cytosol. Allantoate amidinohydrolase (EC 3.5.3.4), encoded by ACIN5065_RS08310.
- Allantoin <=> (R)-Allantoin in the cytosol. (S)(+)-Allantoin racemase, encoded by ACIN5065_RS12585.
- H2O + IMP => Inosine + phosphate in the cytosol. 5-Nucleotidase (IMP) (EC 3.1.3.5, 3.1.3.99), encoded by ACIN5065_RS21795.